Purine and Pyrimidine Biosynthesis in an organism or community that the file does not name
Subsystem of P1_B8 (Mvgnu/glyclact), a genome-scale metabolic model of an organism or community that the file does not name. It holds 22 reactions and 24 genes.
The model file names no subsystems; reactions are grouped by the subsystem or pathway that their identifiers have in BiGG, VMH, KEGG or MetaCyc, so a group may be only a fragment of its pathway.

- 5-amino-1-(5-phospho-D-ribosyl)imidazole + ATP + Bicarbonate => 5-phosphoribosyl-5-carboxyaminoimidazole + ADP + H+ + Phosphate in the cytosol. Phosphoribosylaminoimidazole carboxylase (EC 6.3.4.18), encoded by MOOJMJEB_03342.
- 5-amino-1-(5-phospho-D-ribosyl)imidazole-4-carboxylate <=> 5-phosphoribosyl-5-carboxyaminoimidazole in the cytosol. Phosphoribosylaminoimidazole carboxylase (mutase rxn) (EC 5.4.99.18), encoded by MOOJMJEB_03342.
- L-Aspartate + Carbamoyl phosphate => N-Carbamoyl-L-aspartate + H+ + Phosphate in the cytosol. Aspartate carbamoyltransferase (EC 2.1.3.2), encoded by MOOJMJEB_02522.
- (S)-Dihydroorotate + H2O <=> N-Carbamoyl-L-aspartate + H+ in the cytosol. Dihydroorotase (EC 3.5.2.3), encoded by MOOJMJEB_00959 or MOOJMJEB_02523.
- ATP + L-Glutamine + H2O + UTP => ADP + CTP + L-Glutamate + 2 H+ + Phosphate in the cytosol. CTP synthase (glutamine) (EC 6.3.4.2), encoded by MOOJMJEB_04513.
- (S)-Dihydroorotate + O2 => Hydrogen peroxide + Orotate in the cytosol. Dihydoorotic acid dehydrogenase  irreversible (EC 1.3.99.11), encoded by MOOJMJEB_02526 and MOOJMJEB_02527.
- Orotidine 5'-phosphate + Diphosphate <=> Orotate + 5-Phospho-alpha-D-ribose 1-diphosphate in the cytosol. Orotate phosphoribosyltransferase (EC 2.4.2.10), encoded by MOOJMJEB_02529.
- L-Glutamine + H2O + 5-Phospho-alpha-D-ribose 1-diphosphate => L-Glutamate + Diphosphate + 5-Phospho-beta-D-ribosylamine in the cytosol. Glutamine phosphoribosyldiphosphate amidotransferase (EC 2.4.2.14), encoded by MOOJMJEB_05933.
- ATP + Glycine + 5-Phospho-beta-D-ribosylamine <=> ADP + N1-(5-Phospho-D-ribosyl)glycinamide + H+ + Phosphate in the cytosol. Phosphoribosylglycinamide synthase (EC 6.3.4.13), encoded by MOOJMJEB_05937.
- 10-Formyltetrahydrofolate + N1-(5-Phospho-D-ribosyl)glycinamide <=> N2-Formyl-N1-(5-phospho-D-ribosyl)glycinamide + H+ + 5,6,7,8-Tetrahydrofolate in the cytosol. Phosphoribosylglycinamide formyltransferase (EC 2.1.2.2), encoded by MOOJMJEB_05935.
- ATP + N2-Formyl-N1-(5-phospho-D-ribosyl)glycinamide + L-Glutamine + H2O => ADP + 2-(Formamido)-N1-(5-phospho-D-ribosyl)acetamidine + L-Glutamate + 2 H+ + Phosphate in the cytosol. Phosphoribosylformylglycinamidine synthase (EC 6.3.5.3), encoded by MOOJMJEB_05339.
- 10-Formyltetrahydrofolate + 5-Amino-1-(5-Phospho-D-ribosyl)imidazole-4-carboxamide <=> 5-Formamido-1-(5-phospho-D-ribosyl)imidazole-4-carboxamide + 5,6,7,8-Tetrahydrofolate in the cytosol. Phosphoribosylaminoimidazolecarboxamide formyltransferase (EC 2.1.2.3), encoded by MOOJMJEB_00545 or MOOJMJEB_05936.
- H2O + IMP <=> 5-Formamido-1-(5-phospho-D-ribosyl)imidazole-4-carboxamide in the cytosol. IMP cyclohydrolase (EC 2.1.2.3, 3.5.4.10), encoded by MOOJMJEB_00545 or MOOJMJEB_05936.
- H+ + Orotidine 5'-phosphate => CO2 + UMP in the cytosol. Orotidine-5'-phosphate decarboxylase (EC 4.1.1.23), encoded by MOOJMJEB_02528.
- 5-amino-1-(5-phospho-D-ribosyl)imidazole-4-carboxylate + L-Aspartate + ATP => (S)-2-[5-Amino-1-(5-phospho-D-ribosyl)imidazole-4-carboxamido]succinate + ADP + H+ + Phosphate in the cytosol. Phosphoribosylaminoimidazolesuccinocarboxamide synthase (EC 6.3.2.6), encoded by MOOJMJEB_05929.
- (S)-2-[5-Amino-1-(5-phospho-D-ribosyl)imidazole-4-carboxamido]succinate <=> 5-Amino-1-(5-Phospho-D-ribosyl)imidazole-4-carboxamide + Fumarate in the cytosol. Adenylosuccinate lyase (EC 4.3.2.2), encoded by MOOJMJEB_05928.
- N6-(1,2-Dicarboxyethyl)-AMP <=> AMP + Fumarate in the cytosol. Adenylsuccinate lyase (EC 4.3.2.2), encoded by MOOJMJEB_05928.
- L-Aspartate + GTP + IMP => N6-(1,2-Dicarboxyethyl)-AMP + GDP + 2 H+ + Phosphate in the cytosol. Adenylosuccinate synthase (EC 6.3.4.4), encoded by MOOJMJEB_04429.
- DATP + GMP <=> DADP + GDP in the cytosol. Guanylate kinase  GMPdATP (EC 2.7.4.8), encoded by MOOJMJEB_02534.
- GMP + 2 H+ + NADPH => IMP + NADP+ + Ammonium in the cytosol. GMP reductase (EC 1.7.1.7), encoded by MOOJMJEB_04904.
- H2O + IMP + NAD+ => H+ + NADH + Xanthosine 5'-phosphate in the cytosol. IMP dehydrogenase (EC 1.1.1.205), encoded by MOOJMJEB_01089 or MOOJMJEB_01638 or MOOJMJEB_06246.
- ATP + L-Glutamine + H2O + Xanthosine 5'-phosphate => AMP + L-Glutamate + GMP + 2 H+ + Diphosphate in the cytosol. GMP synthase (EC 6.3.5.2), encoded by MOOJMJEB_06212.

Genes: MOOJMJEB_05928, MOOJMJEB_04429, MOOJMJEB_00545, MOOJMJEB_05936, MOOJMJEB_03342, MOOJMJEB_02522, MOOJMJEB_04513, MOOJMJEB_02526, MOOJMJEB_02527, MOOJMJEB_00959, MOOJMJEB_02523, MOOJMJEB_05935, MOOJMJEB_02534, MOOJMJEB_05933, MOOJMJEB_04904, MOOJMJEB_06212, MOOJMJEB_01089, MOOJMJEB_01638, MOOJMJEB_06246, MOOJMJEB_02528, MOOJMJEB_02529, MOOJMJEB_05937, MOOJMJEB_05929, MOOJMJEB_05339